biotin-carboxyl carrier protein assembly in an organism or community that the file does not name
Subsystem of B_wexlerae (DriesClose/Validation-PaRMMoSaHN), a genome-scale metabolic model of an organism or community that the file does not name. It holds 6 reactions and 7 genes.

1. Acetyl-CoA carbon-dioxide ligase (rxn05321_c0), EC 2.1.3.15
   Acetyl-CoA + carboxybiotin => Malonyl-CoA + BIOT  (cytosol)
   Genes: KMAKEL_15500 or KMAKEL_19625

2. Biotin:CoA ligase (AMP-forming) (rxn00792_c0), EC 6.3.4.15
   ATP + BIOT => PPi + Biotinyl-5-AMP  (cytosol)
   Genes: KMAKEL_06690 or KMAKEL_07560
   KEGG R01074; MetaNetX MNXR96208

3. Biotinyl-5'-AMP:apo-[carboxylase] ligase (AMP-forming) (rxn06864_c0), EC 6.3.4.15
   Biotinyl-5-AMP + Apo-[carboxylase] => H+ + AMP + Holo-[carboxylase]  (cytosol)
   Genes: KMAKEL_06690 or KMAKEL_07560
   KEGG R05145; MetaNetX MNXR109352

4. biotin-carboxyl-carrier-protein:carbon-dioxide ligase (ADP-forming) (rxn06672_c0), EC 6.3.4.14
   ATP + H2CO3 + Holo-[carboxylase] => Phosphate + H+ + ADP + Carboxybiotin-carboxyl-carrier protein  (cytosol)
   Genes: KMAKEL_01430 or KMAKEL_15495 or KMAKEL_19630
   KEGG R04385; MetaNetX MNXR96330

5. Acetyl-CoA:carbon-dioxide ligase (ADP-forming) (rxn06673_c0), EC 2.1.3.15
   Acetyl-CoA + Carboxybiotin-carboxyl-carrier protein => Malonyl-CoA + Holo-[carboxylase]  (cytosol)
   Genes: KMAKEL_15500 or KMAKEL_19625
   KEGG R04386; MetaNetX MNXR95220

6. Biotin:apo-[acetyl-CoA:carbondioxide ligase (ADP-forming)] ligase (AMP-forming) (rxn06726_c0), EC 6.3.4.15
   ATP + BIOT + Apo-[acetyl-CoA carboxylase] => PPi + H+ + AMP + Holo-[acetyl-CoA carboxylase]  (cytosol)
   Genes: KMAKEL_06690 or KMAKEL_07560
   KEGG R04562; MetaNetX MNXR108967